MEint4252 (joshamilton/Hamilton_acI_2017): Fatty Acid Degradation
Organism: an organism or community that the file does not name
3 reactions and 5 genes.
The model file names no subsystems; reactions are grouped by the subsystem or pathway that their identifiers have in BiGG, VMH, KEGG or MetaCyc, so a group may be only a fragment of its pathway.

- (S)-3-Hydroxybutyryl-CoA <=> (R)-3-Hydroxybutanoyl-CoA in the cytosol. (S)-3-Hydroxybutanoyl-CoA 3-epimerase (EC 5.1.2.3), encoded by MEint4252_CDS_1150 or MEint4252_CDS_1572.
- (S)-3-Hydroxybutyryl-CoA <=> Acetoacetyl-CoA in the cytosol. (S)-3-Hydroxybutanoyl-CoA:NAD+ oxidoreductase (EC 1.1.1.211, 1.1.1.35), encoded by unknown gene and (MEint4252_CDS_1527 or MEint4252_CDS_1150 or MEint4252_CDS_1572).
- (S)-3-Hydroxybutyryl-CoA <=> Crotonyl-CoA in the cytosol. (S)-3-Hydroxybutanoyl-CoA hydro-lyase (EC 4.2.1.-, 4.2.1.17, 4.2.1.55), encoded by MEint4252_CDS_1150 or MEint4252_CDS_1679 or MEint4252_CDS_1864 or MEint4252_CDS_1572.

Genes: MEint4252_CDS_1150, MEint4252_CDS_1572, MEint4252_CDS_1527, MEint4252_CDS_1679, MEint4252_CDS_1864